Glycerophospholipid metabolism in Staphylococcus lugdunensis HKU09-01 (part 1 of 2)
Subsystem of AGORA 1.03 Staphylococcus lugdunensis HKU09-01, a genome-scale metabolic model of Staphylococcus lugdunensis HKU09-01. It holds 161 reactions and 22 genes.

1. 14-methyl-hexa-decanoyl-ACP[acyl-carrier-protein] transferase (AIHPDCOATA)
   14-methyl-hexa-decanoyl-ACP + CoA <=> acyl carrier protein + fa12coa,Anteiso-C17:0 CoA Anteisoheptadecanoyl-CoA  (cytosol)
   Genes: g.3016.peg.826

2. 2-methylbutanoyl-CoA[acyl-carrier-protein] transferase (2MBCOATA)
   2-methylbutanoyl-CoA(4-) + acyl carrier protein <=> 2-methylbutanoyl-ACP,2-methylbutyryl-ACP + CoA  (cytosol)
   Genes: g.3016.peg.826

3. 12-methyl-tetra-decanoyl-ACP[acyl-carrier-protein] transferase (AIPDCOATA)
   12-methyl-tetra-decanoyl-ACP + CoA <=> acyl carrier protein + fa4coa,Anteiso-C15:0 CoA Anteisopentadecanoyl-CoA  (cytosol)
   Genes: g.3016.peg.826

4. 2-methylpropionyl-CoA[acyl-carrier-protein] transferase (IBCOATA)
   acyl carrier protein + isobutyryl-CoA(4-) <=> 2-methylpropionyl-ACP,isobutyryl-ACP + CoA  (cytosol)
   Genes: g.3016.peg.826

5. 14-methyl-pentadecanoyl-ACP[acyl-carrier-protein] transferase (IHDCOATA)
   14-methyl-pentadecanoyl-ACP + CoA <=> acyl carrier protein + fa6coa,Iso-C16:0 CoA Isohexadecanoyl-CoA  (cytosol)
   Genes: g.3016.peg.826

6. 15-methyl-hexa-decanoyl-ACP[acyl-carrier-protein] transferase (IHPDCOATA)
   15-methyl-hexa-decanoyl-ACP + CoA <=> acyl carrier protein + fa11coa, Iso-C17:0 CoA Isoheptadecanoyl-CoA  (cytosol)
   Genes: g.3016.peg.826

7. 13-methyl-tetra-decanoyl-ACP[acyl-carrier-protein] transferase (IPDCOATA)
   13-methyl-tetra-decanoyl-ACP + CoA <=> acyl carrier protein + fa3coa,Iso-C15:0 CoA Isopentadecanoyl-CoA  (cytosol)
   Genes: g.3016.peg.826

8. 12-methyl-tridecanoyl-ACP[acyl-carrier-protein] transferase (ITDCOATA)
   12-methyl-tridecanoyl-ACP + CoA <=> acyl carrier protein + fa1coa,Iso-C14:0 CoA Isotetradecanoyl-CoA  (cytosol)
   Genes: g.3016.peg.826

9. 3-methylbutanoyl-CoA[acyl-carrier-protein] transferase (IVCOATA)
   acyl carrier protein + Isovaleryl-CoA <=> 3-methylbutanoyl-ACP,isovaleryl-ACP + CoA  (cytosol)
   Genes: g.3016.peg.826

10. hexadecanoyl-ACP[acyl-carrier-protein] transferase (PMTCOATA)
   CoA + Palmitoyl-ACP (n-C16:0ACP) <=> acyl carrier protein + Palmitoyl-CoA (n-C16:0CoA)  (cytosol)
   Genes: g.3016.peg.826

11. stearyl-ACP[acyl-carrier-protein] transferase (STCOATA)
   CoA + Octadecanoyl-ACP (n-C18:0ACP) <=> acyl carrier protein + Stearoyl-CoA (n-C18:0CoA)  (cytosol)
   Genes: g.3016.peg.826

12. tetradecanoyl-ACP[acyl-carrier-protein] transferase (TDCOATA)
   CoA + Myristoyl-ACP (n-C14:0ACP) <=> acyl carrier protein + Tetradecanoyl-CoA (n-C14:0CoA)  (cytosol)
   Genes: g.3016.peg.826

13. myristoyl-1-acylglycerol-3-phosphate O-acyltransferase (ACOAAGPAT140)
   1-tetradecanoyl-sn-glycerol 3-phosphate + Tetradecanoyl-CoA (n-C14:0CoA) => CoA + 1,2-ditetradecanoyl-sn-glycerol 3-phosphate  (cytosol)
   Genes: g.3016.peg.729

14. CDP-diacylglycerol synthetase (n-C14:0) (DASYN140), EC 2.7.7.41
   CTP + H+ + 1,2-ditetradecanoyl-sn-glycerol 3-phosphate => CDP-1,2-ditetradecanoylglycerol + Diphosphate  (cytosol)
   Genes: g.3016.peg.144

15. Phosphatidylglycerol synthase (n-C14:0) (PGSA140)
   CDP-1,2-ditetradecanoylglycerol + Glycerol 3-phosphate => CMP + H+ + Phosphatidylglycerophosphate (ditetradecanoyl, n-C14:0)  (cytosol)
   Genes: g.3016.peg.811

16. stearoyl-1-acylglycerol-3-phosphate O-acyltransferase (ACOAAGPAT180)
   1-octadecanoyl-sn-glycerol 3-phosphate + Stearoyl-CoA (n-C18:0CoA) => CoA + 1,2-dioctadecanoyl-sn-glycerol 3-phosphate  (cytosol)
   Genes: g.3016.peg.729

17. CDP-diacylglycerol synthetase (n-C18:0) (DASYN180), EC 2.7.7.41
   CTP + H+ + 1,2-dioctadecanoyl-sn-glycerol 3-phosphate => CDP-1,2-dioctadecanoylglycerol + Diphosphate  (cytosol)
   Genes: g.3016.peg.144

18. Phosphatidylglycerol synthase (n-C18:0) (PGSA180), EC 2.7.8.5
   CDP-1,2-dioctadecanoylglycerol + Glycerol 3-phosphate => CMP + H+ + Phosphatidylglycerophosphate (dioctadecanoyl, n-C18:0)  (cytosol)
   Genes: g.3016.peg.811

19. phosphatidylglycerol phosphate phosphatase (n-C18:0) (PGPP180), EC 3.1.3.27
   H2O + Phosphatidylglycerophosphate (dioctadecanoyl, n-C18:0) => Phosphatidylglycerol (dioctadecanoyl, n-C18:0) + phosphate  (cytosol)
   Genes: unknown gene

20. stearoyl-cardiolipin synthase (CLPNS180)
   2 Phosphatidylglycerol (dioctadecanoyl, n-C18:0) <=> cardiolipin (tetraoctadecanoyl, n-C18:0) + Glycerol  (cytosol)
   Genes: g.3016.peg.609 or g.3016.peg.2041

21. myristoyl-cardiolipin synthase (CLPNS140)
   2 Phosphatidylglycerol (ditetradecanoyl, n-C14:0) <=> cardiolipin (tetratetradecanoyl, n-C14:0) + Glycerol  (cytosol)
   Genes: g.3016.peg.2041 or g.3016.peg.609

22. palmitoyl-cardiolipin synthase (CLPNS160)
   2 Phosphatidylglycerol (dihexadecanoyl, n-C16:0) <=> cardiolipin (tetrahexadecanoyl, n-C16:0) + Glycerol  (cytosol)
   Genes: g.3016.peg.2041 or g.3016.peg.609

23. anteisopentadecanoyl-cardiolipin synthase (CLPNSAI15)
   2 Phosphatidylglycerol (12-methyl-tetradecanoyl, anteiso-C15) <=> cardiolipin (12-methyl-tetradecanoyl, anteiso-C15) + Glycerol  (cytosol)
   Genes: g.3016.peg.2041 or g.3016.peg.609

24. anteisoheptadecanoyl-cardiolipin synthase (CLPNSAI17)
   2 Phosphatidylglycerol (14-methyl-hexadecanoyl, anteiso-C17) <=> cardiolipin (14-methyl-hexadecanoyl, anteiso-C17) + Glycerol  (cytosol)
   Genes: g.3016.peg.2041 or g.3016.peg.609

25. isotetradecanoyl-cardiolipin synthase (CLPNSI14)
   2 Phosphatidylglycerol (12-methyltridecanoyl, iso-C14) <=> cardiolipin (12-methyl-tridecanoyl, iso-C14) + Glycerol  (cytosol)
   Genes: g.3016.peg.2041 or g.3016.peg.609

26. isopentadecanoyl-cardiolipin synthase (CLPNSI15)
   2 Phosphatidylglycerol (13-methyltetradecanoyl, iso-C15) <=> cardiolipin (13-methyl-tetradecanoyl, iso-C15) + Glycerol  (cytosol)
   Genes: g.3016.peg.609 or g.3016.peg.2041

27. isohexadecanoyl-cardiolipin synthase (CLPNSI16)
   2 Phosphatidylglycerol (14-methylpentadecanoyl, iso-C16) <=> cardiolipin (14-methyl-pentadecanoyl, iso-C16) + Glycerol  (cytosol)
   Genes: g.3016.peg.609 or g.3016.peg.2041

28. isoheptadecanoyl-cardiolipin synthase (CLPNSI17)
   2 Phosphatidylglycerol (15-methyl-hexadecanoyl, iso-C17) <=> cardiolipin (15-methyl-hexadecanoyl, iso-C17) + Glycerol  (cytosol)
   Genes: g.3016.peg.2041 or g.3016.peg.609

29. Glycerol Kinase (GLYK), EC 2.7.1.30
   ATP + Glycerol => ADP + Glycerol 3-phosphate + H+  (cytosol)
   Genes: g.3016.peg.908

30. glycerol-3-phosphate acyltransferase (C12:0) (G3PAT120), EC 2.3.1.15
   Dodecanoyl-ACP (n-C12:0ACP) + Glycerol 3-phosphate => 1-acyl-sn-glycerol 3-phosphate(2-) + acyl carrier protein  (cytosol)
   Genes: g.3016.peg.607 and g.3016.peg.52

31. 1-tetradecanoyl-sn-glycerol 3-phosphate O-acyltransferase (n-C12:0) (AGPAT120), EC 2.3.1.51
   1-acyl-sn-glycerol 3-phosphate(2-) + Dodecanoyl-ACP (n-C12:0ACP) => acyl carrier protein + 1,2-didodecanoyl-sn-glycerol 3-phosphate  (cytosol)
   Genes: g.3016.peg.729

32. CDP-diacylglycerol synthetase (n-C12:0) (DASYN120), EC 2.7.7.41
   CTP + H+ + 1,2-didodecanoyl-sn-glycerol 3-phosphate => CDP-1,2-didodecanoylglycerol + Diphosphate  (cytosol)
   Genes: g.3016.peg.144

33. Phosphatidylglycerol synthase (n-C12:0) (PGSA120), EC 2.7.8.5
   CDP-1,2-didodecanoylglycerol + Glycerol 3-phosphate => CMP + H+ + Phosphatidylglycerophosphate (didodecanoyl, n-C12:0)  (cytosol)
   Genes: g.3016.peg.811

34. Lysophospholipase L1 (2-acylglycerophosphotidate, n-C12:0) (LPLIPAL1A120)
   1-acyl-sn-glycerol 3-phosphate(2-) + H2O => laurate + Glycerol 3-phosphate + H+  (cytosol)
   Genes: g.3016.peg.599 or g.3016.peg.14

35. glycerol-3-phosphate acyltransferase (C14:0) (G3PAT140), EC 2.3.1.15
   Glycerol 3-phosphate + Myristoyl-ACP (n-C14:0ACP) => 1-tetradecanoyl-sn-glycerol 3-phosphate + acyl carrier protein  (cytosol)
   Genes: g.3016.peg.607 and g.3016.peg.52

36. 1-tetradecanoyl-sn-glycerol 3-phosphate O-acyltransferase (n-C14:0) (AGPAT140), EC 2.3.1.51
   1-tetradecanoyl-sn-glycerol 3-phosphate + Myristoyl-ACP (n-C14:0ACP) => acyl carrier protein + 1,2-ditetradecanoyl-sn-glycerol 3-phosphate  (cytosol)
   Genes: g.3016.peg.729

37. Lysophospholipase L1 (2-acylglycerophosphotidate, n-C14:0) (LPLIPAL1A140)
   1-tetradecanoyl-sn-glycerol 3-phosphate + H2O => Glycerol 3-phosphate + H+ + tetradecanoate (n-C14:0)  (cytosol)
   Genes: g.3016.peg.599 or g.3016.peg.14

38. glycerol-3-phosphate acyltransferase (C14:1) (G3PAT141), EC 2.3.1.15
   Glycerol 3-phosphate + cis-tetradec-7-enoyl-[acyl-carrier protein] (n-C14:1) => 1-tetradec-7-enoyl-sn-glycerol 3-phosphate + acyl carrier protein  (cytosol)
   Genes: g.3016.peg.607 and g.3016.peg.52

39. 1-tetradec-7-enoyl-sn-glycerol 3-phosphate O-acyltransferase (n-C14:1) (AGPAT141), EC 2.3.1.51
   1-tetradec-7-enoyl-sn-glycerol 3-phosphate + cis-tetradec-7-enoyl-[acyl-carrier protein] (n-C14:1) => acyl carrier protein + 1,2-ditetradec-7-enoyl-sn-glycerol 3-phosphate  (cytosol)
   Genes: g.3016.peg.729

40. CDP-diacylglycerol synthetase (n-C14:1) (DASYN141), EC 2.7.7.41
   CTP + H+ + 1,2-ditetradec-7-enoyl-sn-glycerol 3-phosphate => CDP-1,2-ditetradec-7-enoylglycerol + Diphosphate  (cytosol)
   Genes: g.3016.peg.144

41. Phosphatidylglycerol synthase (n-C14:1) (PGSA141)
   CDP-1,2-ditetradec-7-enoylglycerol + Glycerol 3-phosphate => CMP + H+ + Phosphatidylglycerophosphate (ditetradec-7-enoyl, n-C14:1)  (cytosol)
   Genes: g.3016.peg.811

42. Lysophospholipase L1 (2-acylglycerophosphotidate, n-C14:1) (LPLIPAL1A141)
   1-tetradec-7-enoyl-sn-glycerol 3-phosphate + H2O => Glycerol 3-phosphate + H+ + tetradecenoate (n-C14:1)  (cytosol)
   Genes: g.3016.peg.599 or g.3016.peg.14

43. glycerol-3-phosphate acyltransferase (C16:0) (G3PAT160), EC 2.3.1.15
   Glycerol 3-phosphate + Palmitoyl-ACP (n-C16:0ACP) => 1-hexadecanoyl-sn-glycerol 3-phosphate + acyl carrier protein  (cytosol)
   Genes: g.3016.peg.607 and g.3016.peg.52

44. palmitoyl-1-acylglycerol-3-phosphate O-acyltransferase (ACOAAGPAT160)
   1-hexadecanoyl-sn-glycerol 3-phosphate + Palmitoyl-CoA (n-C16:0CoA) => CoA + 1,2-dihexadecanoyl-sn-glycerol 3-phosphate  (cytosol)
   Genes: g.3016.peg.729

45. CDP-diacylglycerol synthetase (n-C16:0) (DASYN160), EC 2.7.7.41
   CTP + H+ + 1,2-dihexadecanoyl-sn-glycerol 3-phosphate => CDP-1,2-dihexadecanoylglycerol + Diphosphate  (cytosol)
   Genes: g.3016.peg.144

46. Phosphatidylglycerol synthase (n-C16:0) (PGSA160), EC 2.7.8.5
   CDP-1,2-dihexadecanoylglycerol + Glycerol 3-phosphate => CMP + H+ + Phosphatidylglycerophosphate (dihexadecanoyl, n-C16:0)  (cytosol)
   Genes: g.3016.peg.811

47. 1-hexadecanoyl-sn-glycerol 3-phosphate O-acyltransferase (n-C16:0) (AGPAT160), EC 2.3.1.51
   1-hexadecanoyl-sn-glycerol 3-phosphate + Palmitoyl-ACP (n-C16:0ACP) => acyl carrier protein + 1,2-dihexadecanoyl-sn-glycerol 3-phosphate  (cytosol)
   Genes: g.3016.peg.729

48. Lysophospholipase L1 (2-acylglycerophosphotidate, n-C16:0) (LPLIPAL1A160)
   1-hexadecanoyl-sn-glycerol 3-phosphate + H2O => Glycerol 3-phosphate + H+ + Hexadecanoate (n-C16:0)  (cytosol)
   Genes: g.3016.peg.14 or g.3016.peg.599

49. glycerol-3-phosphate acyltransferase (C16:1) (G3PAT161), EC 2.3.1.15
   Glycerol 3-phosphate + cis-hexadec-9-enoyl-[acyl-carrier protein] (n-C16:1) => 1-hexadec-9-enoyl-sn-glycerol 3-phosphate + acyl carrier protein  (cytosol)
   Genes: g.3016.peg.607 and g.3016.peg.52

50. 1-hexadec-7-enoyl-sn-glycerol 3-phosphate O-acyltransferase (n-C16:1) (AGPAT161), EC 2.3.1.51
   1-hexadec-9-enoyl-sn-glycerol 3-phosphate + cis-hexadec-9-enoyl-[acyl-carrier protein] (n-C16:1) => acyl carrier protein + 1,2-dihexadec-9-enoyl-sn-glycerol 3-phosphate  (cytosol)
   Genes: g.3016.peg.729

51. CDP-diacylglycerol synthetase (n-C16:1) (DASYN161), EC 2.7.7.41
   CTP + H+ + 1,2-dihexadec-9-enoyl-sn-glycerol 3-phosphate => CDP-1,2-dihexadec-9-enoylglycerol + Diphosphate  (cytosol)
   Genes: g.3016.peg.144

52. Phosphatidylglycerol synthase (n-C16:1) (PGSA161), EC 2.7.8.5
   CDP-1,2-dihexadec-9-enoylglycerol + Glycerol 3-phosphate => CMP + H+ + Phosphatidylglycerophosphate (dihexadec-9-enoyl, n-C16:1)  (cytosol)
   Genes: g.3016.peg.811

53. Lysophospholipase L1 (2-acylglycerophosphotidate, n-C16:1) (LPLIPAL1A161)
   1-hexadec-9-enoyl-sn-glycerol 3-phosphate + H2O => Glycerol 3-phosphate + H+ + Hexadecenoate (n-C16:1)  (cytosol)
   Genes: g.3016.peg.14 or g.3016.peg.599

54. glycerol-3-phosphate acyltransferase (C18:0) (G3PAT180), EC 2.3.1.15
   Glycerol 3-phosphate + Octadecanoyl-ACP (n-C18:0ACP) => 1-octadecanoyl-sn-glycerol 3-phosphate + acyl carrier protein  (cytosol)
   Genes: g.3016.peg.52 and g.3016.peg.607

55. 1-octadecanoyl-sn-glycerol 3-phosphate O-acyltransferase (n-C18:0) (AGPAT180), EC 2.3.1.51
   1-octadecanoyl-sn-glycerol 3-phosphate + Octadecanoyl-ACP (n-C18:0ACP) => acyl carrier protein + 1,2-dioctadecanoyl-sn-glycerol 3-phosphate  (cytosol)
   Genes: g.3016.peg.729

56. Lysophospholipase L1 (2-acylglycerophosphotidate, n-C18:0) (LPLIPAL1A180)
   1-octadecanoyl-sn-glycerol 3-phosphate + H2O => Glycerol 3-phosphate + H+ + octadecanoate (n-C18:0)  (cytosol)
   Genes: g.3016.peg.599 or g.3016.peg.14

57. glycerol-3-phosphate acyltransferase (C18:1) (G3PAT181), EC 2.3.1.15
   Glycerol 3-phosphate + cis-octadec-11-enoyl-[acyl-carrier protein] (n-C18:1) => 1-octadec-11-enoyl-sn-glycerol 3-phosphate + acyl carrier protein  (cytosol)
   Genes: g.3016.peg.52 and g.3016.peg.607

58. 1-octadec-7-enoyl-sn-glycerol 3-phosphate O-acyltransferase (n-C18:1) (AGPAT181), EC 2.3.1.51
   1-octadec-11-enoyl-sn-glycerol 3-phosphate + cis-octadec-11-enoyl-[acyl-carrier protein] (n-C18:1) => acyl carrier protein + 1,2-dioctadec-11-enoyl-sn-glycerol 3-phosphate  (cytosol)
   Genes: g.3016.peg.729

59. CDP-diacylglycerol synthetase (n-C18:1) (DASYN181), EC 2.7.7.41
   CTP + H+ + 1,2-dioctadec-11-enoyl-sn-glycerol 3-phosphate => CDP-1,2-dioctadec-11-enoylglycerol + Diphosphate  (cytosol)
   Genes: g.3016.peg.144

60. Phosphatidylglycerol synthase (n-C18:1) (PGSA181), EC 2.7.8.5
   CDP-1,2-dioctadec-11-enoylglycerol + Glycerol 3-phosphate => CMP + H+ + Phosphatidylglycerophosphate (dioctadec-11-enoyl, n-C18:1)  (cytosol)
   Genes: g.3016.peg.811

61. Lysophospholipase L1 (2-acylglycerophosphotidate, n-C18:1) (LPLIPAL1A181)
   1-octadec-11-enoyl-sn-glycerol 3-phosphate + H2O => Glycerol 3-phosphate + H+ + octadecenoate (n-C18:1)  (cytosol)
   Genes: g.3016.peg.14 or g.3016.peg.599

62. anteisopentadecanoyl-glycerol-3-phosphate O-acyltransferase (G3PATAI15)
   fa4coa,Anteiso-C15:0 CoA Anteisopentadecanoyl-CoA + Glycerol 3-phosphate + H+ => 1-anteisopentadecanoyl-sn-glycerol 3-phosphate (12-methyl-tetradecanoyl, anteiso-C15) + CoA  (cytosol)
   Genes: g.3016.peg.607 and g.3016.peg.52

63. anteisopentadecanoyl-1-acylglycerol-3-phosphate O-acyltransferase (ACOAAGPATAI15)
   1-anteisopentadecanoyl-sn-glycerol 3-phosphate (12-methyl-tetradecanoyl, anteiso-C15) + fa4coa,Anteiso-C15:0 CoA Anteisopentadecanoyl-CoA => CoA + H+ + 1,2-dianteisopentadecanoyl-sn-glycerol 3-phosphate (12-methyl-tetradecanoyl, anteiso-C15)  (cytosol)
   Genes: g.3016.peg.729

64. anteisopentadecanoyl-phosphatidate cytidylyltransferase (DASYNAI15)
   CTP + H+ + 1,2-dianteisopentadecanoyl-sn-glycerol 3-phosphate (12-methyl-tetradecanoyl, anteiso-C15) => CDP-1,2-dianteisopentadecanoylglycerol (12-methyl-tetradecanoyl, anteiso-C15) + Diphosphate  (cytosol)
   Genes: g.3016.peg.144

65. anteisopentadecanoyl-CDPdiacylglycerolsn-glycerol-3-phosphate 3-phosphatidyltransferase (PGSAAI15)
   CDP-1,2-dianteisopentadecanoylglycerol (12-methyl-tetradecanoyl, anteiso-C15) + Glycerol 3-phosphate => CMP + H+ + Phosphatidylglycerophosphate (12-methyl-tetradecanoyl, anteiso-C15)  (cytosol)
   Genes: g.3016.peg.811

66. anteisoheptadecanoyl-glycerol-3-phosphate O-acyltransferase (G3PATAI17)
   fa12coa,Anteiso-C17:0 CoA Anteisoheptadecanoyl-CoA + Glycerol 3-phosphate => 1-anteisoheptadecanoyl-sn-glycerol 3-phosphate (14-methyl-hexadecanoyl, anteiso-C17) + CoA  (cytosol)
   Genes: g.3016.peg.52 and g.3016.peg.607

67. anteisoheptadecanoyl-1-acylglycerol-3-phosphate O-acyltransferase (ACOAAGPATAI17)
   1-anteisoheptadecanoyl-sn-glycerol 3-phosphate (14-methyl-hexadecanoyl, anteiso-C17) + fa12coa,Anteiso-C17:0 CoA Anteisoheptadecanoyl-CoA => CoA + 1,2-dianteisoheptadecanoyl-sn-glycerol 3-phosphate (14-methyl-hexadecanoyl, anteiso-C17)  (cytosol)
   Genes: g.3016.peg.729

68. anteisoheptadecanoyl-phosphatidate cytidylyltransferase (DASYNAI17)
   CTP + H+ + 1,2-dianteisoheptadecanoyl-sn-glycerol 3-phosphate (14-methyl-hexadecanoyl, anteiso-C17) => CDP-1,2-dianteisoheptadecanoylglycerol (14-methyl-hexadecanoyl, anteiso-C17) + Diphosphate  (cytosol)
   Genes: g.3016.peg.144

69. anteisoheptadecanoyl-CDPdiacylglycerolsn-glycerol-3-phosphate 3-phosphatidyltransferase (PGSAAI17)
   CDP-1,2-dianteisoheptadecanoylglycerol (14-methyl-hexadecanoyl, anteiso-C17) + Glycerol 3-phosphate => CMP + H+ + Phosphatidylglycerophosphate (14-methyl-hexadecanoyl, anteiso-C17)  (cytosol)
   Genes: g.3016.peg.811

70. anteisoheptadecanoyl-Phosphatidylglycerophosphate phosphohydrolase (PGPPAI17)
   H2O + Phosphatidylglycerophosphate (14-methyl-hexadecanoyl, anteiso-C17) => Phosphatidylglycerol (14-methyl-hexadecanoyl, anteiso-C17) + phosphate  (cytosol)
   Genes: unknown gene

71. anteisoheptadecanoyl-CDPdiacylglycerol-serine O-phosphatidyltransferase (PSSAAI17)
   CDP-1,2-dianteisoheptadecanoylglycerol (14-methyl-hexadecanoyl, anteiso-C17) + L-serine => CMP + H+ + Phosphatidylserine (14-methyl-hexadecanoyl, anteiso-C17)  (cytosol)
   Genes: unknown gene

72. anteisoheptadecanoyl-phosphatidylserine decarboxylase (PSDAI17)
   H+ + Phosphatidylserine (14-methyl-hexadecanoyl, anteiso-C17) => CO2 + Phosphatidylethanolamine (14-methyl-hexadecanoyl, anteiso-C17)  (cytosol)
   Genes: unknown gene

73. anteisoheptadecanoyl-phosphatidic acid phosphatase (PAAI17P)
   H2O + 1,2-dianteisoheptadecanoyl-sn-glycerol 3-phosphate (14-methyl-hexadecanoyl, anteiso-C17) => 1,2-Dianteisoheptadecanoyl-sn-glycerol + phosphate  (cytosol)

74. anteisoheptadecanoyl-UDP-glucosyltransferase (monoglucosyl) (AIHDUDPMG)
   1,2-Dianteisoheptadecanoyl-sn-glycerol + UDPglucose <=> H+ + Monoglucosyl-1,2 dianteisoheptadecanoylglycerol + UDP  (cytosol)
   Genes: g.3016.peg.416

75. anteisoheptadecanoyl-UDP-glucosyltransferase (diglucosyl) (AIHDUPDG)
   Monoglucosyl-1,2 dianteisoheptadecanoylglycerol + UDPglucose <=> Diglucosyl-1,2 dianteisoheptadecanoylglycerol + H+ + UDP  (cytosol)
   Genes: g.3016.peg.416

76. anteisoheptadecanoyl-Diacylglycerol kinase (IAHDGK)
   1,2-Dianteisoheptadecanoyl-sn-glycerol + ATP => ADP + H+ + 1,2-dianteisoheptadecanoyl-sn-glycerol 3-phosphate (14-methyl-hexadecanoyl, anteiso-C17)  (cytosol)
   Genes: g.3016.peg.1

77. isotetradecanoyl-glycerol-3-phosphate O-acyltransferase (G3PATI14)
   Glycerol 3-phosphate + H+ + fa1coa,Iso-C14:0 CoA Isotetradecanoyl-CoA => 1-isotetradecanoyl-sn-glycerol 3-phosphate (12-methyl-tridecanoyl, iso-C14) + CoA  (cytosol)
   Genes: g.3016.peg.607 and g.3016.peg.52

78. isotetradecanoyl-1-acylglycerol-3-phosphate O-acyltransferase (ACOAAGPATI14)
   1-isotetradecanoyl-sn-glycerol 3-phosphate (12-methyl-tridecanoyl, iso-C14) + fa1coa,Iso-C14:0 CoA Isotetradecanoyl-CoA => CoA + H+ + 1,2-diisotetradecanoyl-sn-glycerol 3-phosphate (12-methyl-tridecanoyl, iso-C14)  (cytosol)
   Genes: g.3016.peg.729

79. isotetradecanoyl-phosphatidate cytidylyltransferase (DASYNI14)
   CTP + H+ + 1,2-diisotetradecanoyl-sn-glycerol 3-phosphate (12-methyl-tridecanoyl, iso-C14) => CDP-1,2-diisotetradecanoylglycerol (12-methyl-tridecanoyl, iso-C14) + Diphosphate  (cytosol)
   Genes: g.3016.peg.144

80. isotetradecanoyl-CDPdiacylglycerolsn-glycerol-3-phosphate 3-phosphatidyltransferase (PGSAI14)
   CDP-1,2-diisotetradecanoylglycerol (12-methyl-tridecanoyl, iso-C14) + Glycerol 3-phosphate => CMP + H+ + Phosphatidylglycerophosphate (12-methyltridecanoyl, iso-C14)  (cytosol)
   Genes: g.3016.peg.811